One subsystem of MYb416 (Mvgnu/glyclact), a genome-scale metabolic model of an organism or community that the file does not name: 164 reactions and 164 genes (part 1 of 2).
The model file names no subsystems; reactions are grouped by the subsystem or pathway that their identifiers have in BiGG, VMH, KEGG or MetaCyc, so a group may be only a fragment of its pathway.

reaction | equation | compartment | EC | gene rule | PMID
2 Phosphoglycolate transport inout via proton symport | 2-Phosphoglycolate [extracellular space] + H+ [extracellular space] <-> 2-Phosphoglycolate [cytosol] + H+ [cytosol] | several | - | - | -
MNXR68734 | 4-Hydroxy-benzyl alcohol [extracellular space] <-> 4-Hydroxy-benzyl alcohol [cytosol] | several | - | - | -
Trans-4-Hydroxy-L-proline transport (transport mechanism unknown - evidence from biolog data) | Trans 4 Hydroxy L proline [extracellular space] <-> Trans 4 Hydroxy L proline [cytosol] | several | - | - | -
4-hydroxy-L-threonine transport | 4-Hydroxy-L-threonine [extracellular space] <-> 4-Hydroxy-L-threonine [periplasm] | several | - | DNICLGPH_00030 or DNICLGPH_01867 or DNICLGPH_04032 | -
Acetoacetate transport (transport mechanism unknown - evidence from biolog data) | Acetoacetate [extracellular space] <-> Acetoacetate [cytosol] | several | - | - | -
N-Acetyl-D-glucosamine transport via PEP:Pyr PTS | N-Acetyl-D-glucosamine [extracellular space] + Phosphoenolpyruvate [cytosol] -> N-Acetyl-D-glucosamine 6-phosphate [cytosol] + Pyruvate [cytosol] | several | - | DNICLGPH_00991 or (DNICLGPH_00991 and DNICLGPH_03651) or (DNICLGPH_00991 and DNICLGPH_05525) | -
Galactose transport via PTS | D-Galactose [extracellular space] + Phosphoenolpyruvate [cytosol] <-> D-Galactose 6-phosphate [cytosol] + Pyruvate [cytosol] | several | - | DNICLGPH_00991 and DNICLGPH_02738 | -
Dipeptide transport via ABC system ala-gln | Ala-Gln [extracellular space] + ATP [cytosol] + H2O [cytosol] -> ADP [cytosol] + Ala-Gln [cytosol] + H+ [cytosol] + Phosphate [cytosol] | several | - | - | -
Dipeptide transport via ABC system ala-gly | L-alanylglycine [extracellular space] + ATP [cytosol] + H2O [cytosol] -> ADP [cytosol] + L-alanylglycine [cytosol] + H+ [cytosol] + Phosphate [cytosol] | several | - | - | -
Dipeptide transport via ABC system ala-his | Ala-His [extracellular space] + ATP [cytosol] + H2O [cytosol] -> ADP [cytosol] + Ala-His [cytosol] + H+ [cytosol] + Phosphate [cytosol] | several | - | - | -
Dipeptide transport via ABC system ala-leu | Ala-Leu [extracellular space] + ATP [cytosol] + H2O [cytosol] -> ADP [cytosol] + Ala-Leu [cytosol] + H+ [cytosol] + Phosphate [cytosol] | several | - | - | -
Dipeptide transport via ABC system ala-thr | Ala-L-Thr-L [extracellular space] + ATP [cytosol] + H2O [cytosol] -> ADP [cytosol] + Ala-L-Thr-L [cytosol] + H+ [cytosol] + Phosphate [cytosol] | several | - | - | -
L-alanine transport via ABC system | L-Alanine [extracellular space] + ATP [cytosol] + H2O [cytosol] -> ADP [cytosol] + L-Alanine [cytosol] + H+ [cytosol] + Phosphate [cytosol] | several | - | DNICLGPH_01844 or DNICLGPH_02070 or DNICLGPH_05030 | -
D-Allose transport (transport mechanism unknown - evidence from biolog data) | D-Allose [extracellular space] <-> D-Allose [cytosol] | several | - | - | -
ARBT6Pt | Arbutin 6-phosphate [extracellular space] <-> Arbutin 6-phosphate [cytosol] | several | - | - | -
Arbutin transport via PEPPyr PTS | Arbutin [extracellular space] + Phosphoenolpyruvate [cytosol] -> Arbutin 6-phosphate [cytosol] + Pyruvate [cytosol] | several | - | DNICLGPH_00991 or (DNICLGPH_00991 and DNICLGPH_03859 and DNICLGPH_05525) | -
L-arabinose transport via proton symport | L-Arabinose [extracellular space] + H+ [extracellular space] -> L-Arabinose [cytosol] + H+ [cytosol] | several | - | DNICLGPH_01591 or DNICLGPH_03383 or DNICLGPH_04971 | -
L-ascorbate transport via PEP:Pyr PTS | L-Ascorbate [extracellular space] + Phosphoenolpyruvate [cytosol] -> L-ascorbate-6-phosphate [cytosol] + Pyruvate [cytosol] | several | - | DNICLGPH_00991 and DNICLGPH_02780 and DNICLGPH_02781 | -
L-aspartate transport via ABC system | L-Aspartate [extracellular space] + ATP [cytosol] + H2O [cytosol] -> ADP [cytosol] + L-Aspartate [cytosol] + H+ [cytosol] + Phosphate [cytosol] | several | 3.6.3.21 | DNICLGPH_01844 or DNICLGPH_02070 or DNICLGPH_05030 or (DNICLGPH_02068 and DNICLGPH_03861) or (DNICLGPH_03861 and DNICLGPH_03862) | -
R R  butanediol transport | R R 2 3 Butanediol [cytosol] <-> R R 2 3 Butanediol [extracellular space] | several | - | - | -
Biotin ABC transporter | ATP [cytosol] + Biotin [extracellular space] + H2O [cytosol] -> ADP [cytosol] + Biotin [cytosol] + H+ [cytosol] + Phosphate [cytosol] | several | - | DNICLGPH_04981 and DNICLGPH_04982 | -
Butanesulfonate transport via ABC system | ATP [cytosol] + Butanesulfonate [extracellular space] + H2O [cytosol] -> ADP [cytosol] + Butanesulfonate [cytosol] + H+ [cytosol] + Phosphate [cytosol] | several | - | DNICLGPH_03456 | -
Benzaldehyde transport | Benzaldehyde [cytosol] <-> Benzaldehyde [extracellular space] | several | - | - | -
Choline transport via ABC system | ATP [cytosol] + Choline [extracellular space] + H2O [cytosol] -> ADP [cytosol] + Choline [cytosol] + H+ [cytosol] + Phosphate [cytosol] | several | - | DNICLGPH_02123 | -
Choline sulfate transport in via ABC system | ATP [cytosol] + Choline sulfate [extracellular space] + H2O [cytosol] -> ADP [cytosol] + Choline sulfate [cytosol] + H+ [cytosol] + Phosphate [cytosol] | several | - | DNICLGPH_02123 | -
L-carnitine transport via ABC system | ATP [cytosol] + L-Carnitine [extracellular space] + H2O [cytosol] -> ADP [cytosol] + L-Carnitine [cytosol] + H+ [cytosol] + Phosphate [cytosol] | several | - | DNICLGPH_02123 | -
Chromate transport out via proton antiport | Chromate [cytosol] + H+ [extracellular space] -> Chromate [extracellular space] + H+ [cytosol] | several | - | - | -
Cytosine transport in via proton symport | Cytosine [extracellular space] + H+ [extracellular space] -> Cytosine [cytosol] + H+ [cytosol] | several | - | DNICLGPH_01654 | -
Crotonobetaine transport in via ABC system | ATP [cytosol] + Crotonobetaine [extracellular space] + H2O [cytosol] -> ADP [cytosol] + Crotonobetaine [cytosol] + H+ [cytosol] + Phosphate [cytosol] | several | - | DNICLGPH_02123 | -
L-cysteine transport via ABC system | ATP [cytosol] + L-Cysteine [extracellular space] + H2O [cytosol] -> ADP [cytosol] + L-Cysteine [cytosol] + H+ [cytosol] + Phosphate [cytosol] | several | 3.6.3.21 | DNICLGPH_01844 or DNICLGPH_02070 or DNICLGPH_05030 or (DNICLGPH_00948 and DNICLGPH_01846 and DNICLGPH_05028) | -
Major Facilitator(MFS) TCDB:2.A.1.14.6 | Chloride [extracellular space] <-> Chloride [cytosol] | several | - | DNICLGPH_04725 | -
Copper export via ATPase | ATP [cytosol] + Copper [cytosol] + H2O [cytosol] -> ADP [cytosol] + Copper [extracellular space] + H+ [cytosol] + Phosphate [cytosol] | several | 3.6.3.4 | DNICLGPH_03573 | -
Dodecanoate transport via proton symport | Dodecanoate (n-C12:0) [periplasm] + H+ [periplasm] -> Dodecanoate (n-C12:0) [cytosol] + H+ [cytosol] | several | - | DNICLGPH_04183 | -
Dipeptide transport via ABC system  ala asp | Ala L asp L [extracellular space] + ATP [cytosol] + H2O [cytosol] -> ADP [cytosol] + Ala L asp L [cytosol] + H+ [cytosol] + Phosphate [cytosol] | several | - | DNICLGPH_02303 and DNICLGPH_03804 | -
Dipeptide transport via ABC system  gly glu | ATP [cytosol] + Gly glu L [extracellular space] + H2O [cytosol] -> ADP [cytosol] + Gly glu L [cytosol] + H+ [cytosol] + Phosphate [cytosol] | several | - | DNICLGPH_02303 and DNICLGPH_03804 | -
Dipeptide transport via ABC system  met ala | ATP [cytosol] + H2O [cytosol] + Met L ala L C8H16N2O3S [extracellular space] -> ADP [cytosol] + H+ [cytosol] + Met L ala L C8H16N2O3S [cytosol] + Phosphate [cytosol] | several | - | DNICLGPH_02303 and DNICLGPH_03804 | -
Dipeptide transport via ABC system  gly asp | ATP [cytosol] + Gly asp L [extracellular space] + H2O [cytosol] -> ADP [cytosol] + Gly asp L [cytosol] + H+ [cytosol] + Phosphate [cytosol] | several | - | DNICLGPH_02303 and DNICLGPH_03804 | -
Dipeptide transport via ABC system  gly pro L | ATP [cytosol] + Gly pro L C7H12N2O3 [extracellular space] + H2O [cytosol] -> ADP [cytosol] + Gly pro L C7H12N2O3 [cytosol] + H+ [cytosol] + Phosphate [cytosol] | several | - | DNICLGPH_02303 and DNICLGPH_03804 | -
Dipeptide transport via ABC system  cgly | ATP [cytosol] + Cys Gly [extracellular space] + H2O [cytosol] -> ADP [cytosol] + Cys Gly [cytosol] + H+ [cytosol] + Phosphate [cytosol] | several | - | DNICLGPH_02303 and DNICLGPH_03804 | -
Dipeptide transport via ABC system  ala glu | Ala L glu L [extracellular space] + ATP [cytosol] + H2O [cytosol] -> ADP [cytosol] + Ala L glu L [cytosol] + H+ [cytosol] + Phosphate [cytosol] | several | - | DNICLGPH_02303 and DNICLGPH_03804 | -
Dipeptide transport via ABC system  gly asn | ATP [cytosol] + Gly asn L [extracellular space] + H2O [cytosol] -> ADP [cytosol] + Gly asn L [cytosol] + H+ [cytosol] + Phosphate [cytosol] | several | - | DNICLGPH_02303 and DNICLGPH_03804 | -
1-deoxy-d-xyluose transport | 1-deoxy-D-xylulose [extracellular space] <-> 1-deoxy-D-xylulose [periplasm] | several | - | DNICLGPH_00030 or DNICLGPH_01867 or DNICLGPH_04032 | -
Ethanesulfonate transport via ABC system | ATP [cytosol] + Ethanesulfonate [extracellular space] + H2O [cytosol] -> ADP [cytosol] + Ethanesulfonate [cytosol] + H+ [cytosol] + Phosphate [cytosol] | several | - | DNICLGPH_03456 | -
Iron (II) transport via ABC system | ATP [cytosol] + Fe2+ [extracellular space] + H2O [cytosol] -> ADP [cytosol] + Fe2+ [cytosol] + H+ [cytosol] + Phosphate [cytosol] | several | - | DNICLGPH_01644 or DNICLGPH_01691 or DNICLGPH_01693 or (DNICLGPH_00333 and DNICLGPH_04340) or (DNICLGPH_03510 and DNICLGPH_03512) | -
Iron transport from ferric-dicitrate via ABC system | ATP [cytosol] + Fe(III)dicitrate [extracellular space] + H2O [cytosol] -> ADP [cytosol] + 2 Citrate [cytosol] + Iron (Fe3+) [cytosol] + H+ [cytosol] + Phosphate [cytosol] | several | - | DNICLGPH_03510 and DNICLGPH_03512 | -
Ferric iron uptake, plasma membrane | Iron (Fe3+) [extracellular space] <-> Iron (Fe3+) [cytosol] | several | - | DNICLGPH_03682 or (DNICLGPH_03682 and DNICLGPH_03683) | -
Iron (III) transport via ABC system | ATP [cytosol] + Iron (Fe3+) [extracellular space] + H2O [cytosol] -> ADP [cytosol] + Iron (Fe3+) [cytosol] + H+ [cytosol] + Phosphate [cytosol] | several | 3.6.3.30 | DNICLGPH_00082 or DNICLGPH_00867 | -
Iron  III  dicitrate transport via ABC system | ATP [cytosol] + 2 Citrate [extracellular space] + Iron (Fe3+) [extracellular space] + H2O [cytosol] -> ADP [cytosol] + 2 Citrate [cytosol] + Iron (Fe3+) [cytosol] + H+ [cytosol] + Phosphate [cytosol] | several | - | DNICLGPH_01704 or DNICLGPH_01705 or DNICLGPH_01706 or DNICLGPH_03511 or (DNICLGPH_01704 and DNICLGPH_01705) or (DNICLGPH_01704 and DNICLGPH_01706) or (DNICLGPH_01705 and DNICLGPH_01706) or (DNICLGPH_01704 and DNICLGPH_01705 and DNICLGPH_01706) | -
Formate transport in via proton symport | Formate [extracellular space] + H+ [extracellular space] -> Formate [cytosol] + H+ [cytosol] | several | - | DNICLGPH_04222 | -
D-fructose transport via PEP:Pyr PTS | D-Fructose [extracellular space] + Phosphoenolpyruvate [cytosol] -> D-Fructose 1-phosphate [cytosol] + Pyruvate [cytosol] | several | - | DNICLGPH_00697 or DNICLGPH_00991 or DNICLGPH_05132 or DNICLGPH_05359 or (DNICLGPH_00991 and DNICLGPH_03521) or (DNICLGPH_00991 and DNICLGPH_05132) or (DNICLGPH_00991 and DNICLGPH_05525) or (DNICLGPH_00696 and DNICLGPH_00697 and DNICLGPH_00698) or (DNICLGPH_00991 and DNICLGPH_03521 and DNICLGPH_05525) or (DNICLGPH_00694 and DNICLGPH_00696 and DNICLGPH_00697 and DNICLGPH_00698) | -
D-galactonate transport via proton symport, reversible | D-Galactonate [extracellular space] + H+ [extracellular space] -> D-Galactonate [cytosol] + H+ [cytosol] | several | - | DNICLGPH_01448 | -
Galactitol transport via PEP:Pyr PTS | Galactitol [extracellular space] + Phosphoenolpyruvate [cytosol] -> Galactitol 1-phosphate [cytosol] + Pyruvate [cytosol] | several | - | DNICLGPH_00991 | -
D-Galacturonate transport (transport mechanism unknown - evidence from biolog data) | D-Galacturonate [extracellular space] <-> D-Galacturonate [cytosol] | several | - | - | -
D-galacturonate transport via proton symport, reversible | D-Galacturonate [extracellular space] + H+ [extracellular space] -> D-Galacturonate [cytosol] + H+ [cytosol] | several | - | DNICLGPH_03953 or DNICLGPH_05000 | -
D galactose transport in via proton symport | D-Galactose [extracellular space] + H+ [extracellular space] -> D-Galactose [cytosol] + H+ [cytosol] | several | - | DNICLGPH_01591 or DNICLGPH_02322 | -
D-glucosamine transport via PEP:Pyr PTS | D-Glucosamine [extracellular space] + Phosphoenolpyruvate [cytosol] -> D-Glucosamine 6-phosphate [cytosol] + Pyruvate [cytosol] | several | - | DNICLGPH_00991 or DNICLGPH_03418 or (DNICLGPH_00991 and DNICLGPH_05525) | -
Gamma butyrobetaine transport in via ABC system | ATP [cytosol] + Gamma-butyrobetaine [extracellular space] + H2O [cytosol] -> ADP [cytosol] + Gamma-butyrobetaine [cytosol] + H+ [cytosol] + Phosphate [cytosol] | several | - | DNICLGPH_02123 | -
D gluconate transport via proton symport | D Gluconate [extracellular space] + H+ [extracellular space] -> D Gluconate [cytosol] + H+ [cytosol] | several | - | DNICLGPH_02139 | -
D-gluconate transport via proton symport, reversible | D-Gluconate [extracellular space] + H+ [extracellular space] -> D-Gluconate [cytosol] + H+ [cytosol] | several | - | DNICLGPH_02139 or DNICLGPH_02789 | -
D-glucuronate transport via proton symport, reversible | D-Glucuronate [extracellular space] + H+ [extracellular space] -> D-Glucuronate [cytosol] + H+ [cytosol] | several | - | DNICLGPH_03953 or DNICLGPH_05000 | -
D-glucose transport via ABC system | ATP [cytosol] + D-Glucose [extracellular space] + H2O [cytosol] -> ADP [cytosol] + D-Glucose [cytosol] + H+ [cytosol] + Phosphate [cytosol] | several | 3.6.3.17 | DNICLGPH_00489 or (DNICLGPH_00488 and DNICLGPH_00489 and DNICLGPH_01538) or (DNICLGPH_03771 and DNICLGPH_03772 and DNICLGPH_04903) | -
D-glucose transport via PEP:Pyr PTS | D-Glucose [extracellular space] + Phosphoenolpyruvate [cytosol] -> D-Glucose 6-phosphate [cytosol] + Pyruvate [cytosol] | several | - | DNICLGPH_00991 or DNICLGPH_01700 or DNICLGPH_03418 or (DNICLGPH_00991 and DNICLGPH_03651) or (DNICLGPH_00991 and DNICLGPH_03651 and DNICLGPH_05525) | -
L-glutamine transport via ABC system | ATP [cytosol] + L-Glutamine [extracellular space] + H2O [cytosol] -> ADP [cytosol] + L-Glutamine [cytosol] + H+ [cytosol] + Phosphate [cytosol] | several | 3.6.3.21 | DNICLGPH_01844 or DNICLGPH_02070 or DNICLGPH_05030 or (DNICLGPH_01843 and DNICLGPH_02123) or (DNICLGPH_02070 and DNICLGPH_03862) or (DNICLGPH_00946 and DNICLGPH_00948 and DNICLGPH_04026) or (DNICLGPH_02071 and DNICLGPH_03861 and DNICLGPH_03862) | -
L-glutamate transport via ABC system | ATP [cytosol] + L-Glutamate [extracellular space] + H2O [cytosol] -> ADP [cytosol] + L-Glutamate [cytosol] + H+ [cytosol] + Phosphate [cytosol] | several | 3.6.3.21 | DNICLGPH_01844 or DNICLGPH_02070 or DNICLGPH_05030 or (DNICLGPH_02068 and DNICLGPH_03861) or (DNICLGPH_03861 and DNICLGPH_03862) | -
Na+/glutamate symport | L-Glutamate [extracellular space] + Sodium [extracellular space] -> L-Glutamate [cytosol] + Sodium [cytosol] | several | - | DNICLGPH_03031 | -
Glycine betaine transport via ABC system | ATP [cytosol] + Glycine betaine [extracellular space] + H2O [cytosol] -> ADP [cytosol] + Glycine betaine [cytosol] + H+ [cytosol] + Phosphate [cytosol] | several | - | DNICLGPH_02123 | -
Sn-Glycerol 3-phosphate transport via ABC system | ATP [cytosol] + Glycerol 3-phosphate [extracellular space] + H2O [cytosol] -> ADP [cytosol] + Glycerol 3-phosphate [cytosol] + H+ [cytosol] + Phosphate [cytosol] | several | 3.6.3.20 | (DNICLGPH_00490 and DNICLGPH_01538) or (DNICLGPH_01537 and DNICLGPH_04901) | -
Gly-Cys ABC transporters | ATP [cytosol] + Gly-Cys [extracellular space] + H2O [cytosol] -> ADP [cytosol] + Gly-Cys [cytosol] + Phosphate [cytosol] | several | - | - | -
Dipeptide transport via ABC system gly-gln | ATP [cytosol] + Gly-Gln [extracellular space] + H2O [cytosol] -> ADP [cytosol] + Gly-Gln [cytosol] + H+ [cytosol] + Phosphate [cytosol] | several | - | - | -
Gly-Leu ABC transporters | ATP [cytosol] + Gly-Leu [extracellular space] + H2O [cytosol] -> ADP [cytosol] + Gly-Leu [cytosol] + Phosphate [cytosol] | several | - | - | -
Dipeptide transport via ABC system gly-met | ATP [cytosol] + Gly-Met [extracellular space] + H2O [cytosol] -> ADP [cytosol] + Gly-Met [cytosol] + H+ [cytosol] + Phosphate [cytosol] | several | - | - | -
Gly-Phe ABC transporters | ATP [cytosol] + Gly-Phe [extracellular space] + H2O [cytosol] -> ADP [cytosol] + Gly-Phe [cytosol] + Phosphate [cytosol] | several | - | - | -
Gly-Try ABC transporters | ATP [cytosol] + Gly-Tyr [extracellular space] + H2O [cytosol] -> ADP [cytosol] + Gly-Tyr [cytosol] + Phosphate [cytosol] | several | - | - | -
Glycine transport via ABC system | ATP [cytosol] + Glycine [periplasm] + H2O [cytosol] -> ADP [cytosol] + Glycine [cytosol] + H+ [cytosol] + Phosphate [cytosol] | several | - | DNICLGPH_05569 and DNICLGPH_05570 and DNICLGPH_05571 and DNICLGPH_05572 | -
Glutathione transport | ATP [cytosol] + Reduced glutathione [extracellular space] + H2O [cytosol] -> ADP [cytosol] + Reduced glutathione [cytosol] + H+ [cytosol] + Phosphate [cytosol] | several | - | DNICLGPH_00653 or DNICLGPH_00671 or (DNICLGPH_00653 and DNICLGPH_02100) or (DNICLGPH_00653 and DNICLGPH_03805) or (DNICLGPH_01846 and DNICLGPH_05028) or (DNICLGPH_03861 and DNICLGPH_05028) or (DNICLGPH_00653 and DNICLGPH_02100 and DNICLGPH_03805) | -
L-gulonate transport | L-gulonate [extracellular space] <-> L-gulonate [periplasm] | several | - | DNICLGPH_00030 or DNICLGPH_01867 or DNICLGPH_04032 | -
Hexadecanoate transport via proton symport | H+ [periplasm] + Hexadecanoate (n-C16:0) [periplasm] -> H+ [cytosol] + Hexadecanoate (n-C16:0) [cytosol] | several | - | DNICLGPH_04172 | -
Hexanesulfonate transport via ABC system | ATP [cytosol] + H2O [cytosol] + Hexanesulfonate [extracellular space] -> ADP [cytosol] + H+ [cytosol] + Hexanesulfonate [cytosol] + Phosphate [cytosol] | several | - | DNICLGPH_03456 | -
Mercury transport | Mercury charged 2 [extracellular space] <-> Mercury charged 2 [cytosol] | several | - | - | -
L-histidine transport via ABC system | ATP [cytosol] + H2O [cytosol] + L-Histidine [extracellular space] -> ADP [cytosol] + H+ [cytosol] + L-Histidine [cytosol] + Phosphate [cytosol] | several | 3.6.3.21 | DNICLGPH_01844 or DNICLGPH_01846 or DNICLGPH_02070 or DNICLGPH_04592 or DNICLGPH_05030 | -
Hydroxymethl pyrimidine phosphate ABC transport | 4-Amino-5-hydroxymethyl-2-methylpyrimidine [extracellular space] + ATP [cytosol] + H2O [cytosol] -> 4-Amino-5-hydroxymethyl-2-methylpyrimidine [cytosol] + ADP [cytosol] + H+ [cytosol] + Phosphate [cytosol] | several | - | DNICLGPH_02254 | -
Hydroquinone transport inout via proton symport | H+ [extracellular space] + Hydroquinone [extracellular space] <-> H+ [cytosol] + Hydroquinone [cytosol] | several | - | - | -
L-isoleucine transport via ABC system | ATP [cytosol] + H2O [cytosol] + L-Isoleucine [extracellular space] -> ADP [cytosol] + H+ [cytosol] + L-Isoleucine [cytosol] + Phosphate [cytosol] | several | - | DNICLGPH_01844 or DNICLGPH_02070 or DNICLGPH_05030 | -
L isoleucine reversible transport via proton symport | H+ [extracellular space] + L-Isoleucine [extracellular space] -> H+ [cytosol] + L-Isoleucine [cytosol] | several | - | DNICLGPH_00377 or DNICLGPH_03962 | -

Subsystem: Transport